Phenylalanine metabolism in Ruminococcus sp. A254.MGS-254 & CAG:254 (metagenomic species pangenome msp_0178)
Subsystem of Gut microbiome atlas model msp_0178, a genome-scale metabolic model of Ruminococcus sp. A254.MGS-254 & CAG:254 (metagenomic species pangenome msp_0178). It holds 7 reactions.
The model file names no subsystems; reactions are grouped by the subsystem or pathway that their identifiers have in BiGG, VMH, KEGG or MetaCyc, so a group may be only a fragment of its pathway.

reaction | equation | compartment | EC | gene rule | PMID
acetaldehyde:NAD+ oxidoreductase (CoA-acetylating) | NAD + CoA + Acetaldehyde -> NADH + Acetyl-CoA + H+ | cytosol | 1.2.1.10 | - | -
L-Phenylalanine:2-oxoglutarate aminotransferase | 2-Oxoglutarate + L-Phenylalanine <-> L-Glutamate + Phenylpyruvate | cytosol | 2.6.1.1, 2.6.1.1, 2.6.1.9, 2.6.1.5, 2.6.1.57, 2.6.1.58, 2.6.1.9 | - | -
4-hydroxy-2-oxopentanoate pyruvate-lyase | Pyruvate + Acetaldehyde <-> 4-Hydroxy-2-oxovalerate | cytosol | 4.1.3.39 | - | -
Succinyl-CoA:acetyl-CoA C-acyltransferase | CoA + 3-Oxoadipyl-CoA -> Acetyl-CoA + Succinyl-CoA | cytosol | 2.3.1.16, 2.3.1.174 | - | -
Phenylpyruvate keto-enol-isomerase | enol-Phenylpyruvate -> Phenylpyruvate | cytosol | 5.3.2.1 | - | -
N-Benzoylglycine amidohydrolase | H2O + Hippurate <-> Glycine + Benzoate | cytosol | 3.5.1.32 | - | -
Phenylacetate:CoA ligase | ATP + CoA + PACT -> PPi + AMP + Phenylacetyl-CoA | cytosol | 6.2.1.30 | - | -